One subsystem of 1263762.3 (emmamglass/Bacterial_Pathogens_GENRE_Database), a genome-scale metabolic model of Mycoplasmoides pneumoniae 85084: 7 reactions and 1 gene.
The model file names no subsystems; reactions are grouped by the subsystem or pathway that their identifiers have in BiGG, VMH, KEGG or MetaCyc, so a group may be only a fragment of its pathway.
Gene identifiers with a prefix, such as dex:HWD60_13890, appear to be sequence matches in KEGG and can belong to other species.

1. Enoyl-Coa Hydratase (C8:0), EC 4.2.1.17, 4.2.1.74
   (S)-Hydroxyoctanoyl-CoA <=> (2E)-Octenoyl-CoA + H2O  (cytosol)
   Genes: dex:HWD60_13890

2. Enoyl-Coa Hydratase (C6:0), EC 4.2.1.-, 4.2.1.17, 4.2.1.74
   (S)-Hydroxyhexanoyl-CoA <=> (2E)-Hexenoyl-CoA + H2O  (cytosol)
   Genes: dex:HWD60_13890

3. Enoyl-Coa Hydratase (C14:0), EC 4.2.1.17, 4.2.1.74
   (S)-3-Hydroxytetradecanoyl-CoA <=> (2E)-Tetradecenoyl-CoA + H2O  (cytosol)
   Genes: dex:HWD60_13890

4. Enoyl-Coa Hydratase (C12:0), EC 4.2.1.17, 4.2.1.74
   (S)-3-Hydroxydodecanoyl-CoA <=> (2E)-Dodecenoyl-CoA + H2O  (cytosol)
   Genes: dex:HWD60_13890

5. Enoyl-Coa Hydratase (C10:0), EC 4.2.1.17, 4.2.1.74
   (S)-Hydroxydecanoyl-CoA <=> (2E)-Decenoyl-CoA + H2O  (cytosol)
   Genes: dex:HWD60_13890

6. (3S)-3-Hydroxyacyl-CoA hydro-lyase, EC 4.2.1.-, 4.2.1.134, 4.2.1.17
   (S)-3-Hydroxyacyl-CoA <=> trans-2-Enoyl-CoA + H2O  (cytosol)
   Genes: dex:HWD60_13890

7. Enoyl-Coa Hydratase (C16:0), EC 4.2.1.17, 4.2.1.74
   (S)-3-Hydroxyhexadecanoyl-CoA <=> (2E)-Hexadecenoyl-CoA + H2O  (cytosol)
   Genes: dex:HWD60_13890

Subsystem: Fatty acid elongation